4_Group3_ENRICHMENT (AuReMe/MeneVal): 4-hydroxyphenylacetate degradation
Organism: an organism or community that the file does not name
4 reactions and 4 genes.
The model file names no subsystems; reactions are grouped by the subsystem or pathway that their identifiers have in BiGG, VMH, KEGG or MetaCyc, so a group may be only a fragment of its pathway.

reaction | equation | compartment | EC | gene rule | PMID
4-HYDROXY-2-KETOPIMELATE-LYSIS-RXN: 4-hydroxy-2-oxo-heptandioate succinate semialdehyde-lyase | (4S)-4-hydroxy-2-oxoheptanedioate → succinate semialdehyde + pyruvate | cytosol | - | c2787 | -
SUCCSEMIALDDEHYDROG-RXN: Succinate-semialdehyde dehydrogenase (NADP+) | H2O + succinate semialdehyde + NADP+ → succinate + NADPH + 2 H+ | cytosol | - | c3209 | -
CHMS-DEHYDROGENASE-RXN: 5-carboxymethyl-2-hydroxymuconic-semialdehyde:NAD+ oxidoreductase | 2-hydroxy-5-carboxymethylmuconate semialdehyde + H2O + NAD+ → 5-carboxymethyl-2-hydroxymuconate + 2 H+ + NADH | cytosol | - | c0432 | -
RXN-8505: 4 HPA 3-hydroxylase | (4-hydroxyphenyl)acetate + dioxygen + FADH2 → (3,4-dihydroxyphenyl)acetate + H+ + H2O + FAD | cytosol | - | c1144 | -